Pathway: RNA polymerase - Weissella ceti WS105
KEGG pathway wci03020
Organism: Weissella ceti WS105 (Prokaryotes > Bacteria > Bacilli > Weissella)
Genes are placed on KEGG's reference pathway by orthology. The organism may not use every step.
Class: Genetic Information Processing > Transcription

## Genes
  WS105_1186: DNA-directed RNA polymerase subunit beta [K03043; EC 2.7.7.6]
  WS105_1185: DNA-directed RNA polymerase subunit beta' [K03046; EC 2.7.7.6]
  WS105_1134: DNA-directed RNA polymerase subunit alpha [K03040; EC 2.7.7.6]
  WS105_0961: DNA-directed RNA polymerase subunit omega [K03060; EC 2.7.7.6]
  WS105_0060: putative DNA-directed RNA polymerase subunit delta [K03048]
